Leukotriene metabolism in Homo sapiens (part 4 of 5)
Subsystem of ecModel (SysBioChalmers/EnzymeConstrained_humanModels), a genome-scale metabolic model of Homo sapiens. It holds 995 reactions and 129 genes.

626. (No41)
   0.00038389 prot_Q643R3 [extracellular] + pmet_HMR_1091 [nucleus] → acetyl-CoA [nucleus] + leukotriene E4 [nucleus]
   Genes: LPCAT4

627. (No42)
   9.4162e-06 prot_Q8IUH4 [extracellular] + pmet_HMR_1091 [nucleus] → acetyl-CoA [nucleus] + leukotriene E4 [nucleus]
   Genes: ZDHHC13

628. (No43)
   9.4162e-06 prot_Q5W0Z9 [extracellular] + pmet_HMR_1091 [nucleus] → acetyl-CoA [nucleus] + leukotriene E4 [nucleus]
   Genes: ZDHHC20

629. (No44)
   9.4162e-06 prot_Q8IYP9 [extracellular] + pmet_HMR_1091 [nucleus] → acetyl-CoA [nucleus] + leukotriene E4 [nucleus]
   Genes: ZDHHC23

630. (No45)
   9.4162e-06 prot_Q8IUH5 [extracellular] + pmet_HMR_1091 [nucleus] → acetyl-CoA [nucleus] + leukotriene E4 [nucleus]
   Genes: ZDHHC17

631. (No46)
   9.4162e-06 prot_Q9Y397 [extracellular] + pmet_HMR_1091 [nucleus] → acetyl-CoA [nucleus] + leukotriene E4 [nucleus]
   Genes: ZDHHC9

632. (No47)
   9.4162e-06 prot_Q9H8X9 [extracellular] + pmet_HMR_1091 [nucleus] → acetyl-CoA [nucleus] + leukotriene E4 [nucleus]
   Genes: ZDHHC11

633. (No48)
   9.4162e-06 prot_Q9NUE0 [extracellular] + pmet_HMR_1091 [nucleus] → acetyl-CoA [nucleus] + leukotriene E4 [nucleus]
   Genes: ZDHHC18

634. (No49)
   9.4162e-06 prot_P0C7U3 [extracellular] + pmet_HMR_1091 [nucleus] → acetyl-CoA [nucleus] + leukotriene E4 [nucleus]
   Genes: ZDHHC11B

635. (No50)
   9.4162e-06 prot_Q93015 [extracellular] + pmet_HMR_1091 [nucleus] → acetyl-CoA [nucleus] + leukotriene E4 [nucleus]
   Genes: NAA80

636. (No1)
   15-oxo-lipoxin A4 [cytosol] + H+ [cytosol] + NADH [cytosol] + 5.5556e-06 prot_P15428 [extracellular] → lipoxin A4 [cytosol] + NAD+ [cytosol]
   Genes: HPGD

637. (reversible) (No1)
   lipoxin A4 [cytosol] + NAD+ [cytosol] + 5.9102e-06 prot_P15428 [extracellular] → 15-oxo-lipoxin A4 [cytosol] + H+ [cytosol] + NADH [cytosol]
   Genes: HPGD

638. (reversible) (arm)
   15-oxo-lipoxin A4 + H+ + NADPH → pmet_HMR_1098_REV  (cytosol)
   Genes: HSD17B14 or HSD3B7 or DHRS2 or HTATIP2 or RDH10 or MDH1B or RDH12 or CBR4 or CTBP1 or RDH13 or BDH2 or HSD11B1L or WWOX or AKR1C1 or ADH5 or HSD17B11 or HSD17B8 or RDH14

639. (reversible) (No1)
   1.5518e-06 prot_Q9BPX1 [extracellular] + pmet_HMR_1098_REV [cytosol] → 13,14-dihydro-15-oxo-lipoxin A4 [cytosol] + NADP+ [cytosol]
   Genes: HSD17B14

640. (arm)
   13,14-dihydro-15-oxo-lipoxin A4 + NADP+ → pmet_HMR_1098  (cytosol)
   Genes: HSD17B14 or HSD3B7 or DHRS2 or HTATIP2 or RDH10 or MDH1B or RDH12 or CBR4 or CTBP1 or RDH13 or BDH2 or HSD11B1L or WWOX or AKR1C1 or ADH5 or HSD17B11 or HSD17B8 or RDH14

641. (No1)
   1.1067e-06 prot_Q9BPX1 [extracellular] + pmet_HMR_1098 [cytosol] → 15-oxo-lipoxin A4 [cytosol] + H+ [cytosol] + NADPH [cytosol]
   Genes: HSD17B14

642. (No2)
   0.0015753 prot_Q9H2F3 [extracellular] + pmet_HMR_1098 [cytosol] → 15-oxo-lipoxin A4 [cytosol] + H+ [cytosol] + NADPH [cytosol]
   Genes: HSD3B7

643. (No3)
   1.1067e-06 prot_Q13268 [extracellular] + pmet_HMR_1098 [cytosol] → 15-oxo-lipoxin A4 [cytosol] + H+ [cytosol] + NADPH [cytosol]
   Genes: DHRS2

644. (No4)
   1.1067e-06 prot_Q9BUP3 [extracellular] + pmet_HMR_1098 [cytosol] → 15-oxo-lipoxin A4 [cytosol] + H+ [cytosol] + NADPH [cytosol]
   Genes: HTATIP2

645. (No5)
   0.15432 prot_Q8IZV5 [extracellular] + pmet_HMR_1098 [cytosol] → 15-oxo-lipoxin A4 [cytosol] + H+ [cytosol] + NADPH [cytosol]
   Genes: RDH10

646. (No6)
   1.1067e-06 prot_Q5I0G3 [extracellular] + pmet_HMR_1098 [cytosol] → 15-oxo-lipoxin A4 [cytosol] + H+ [cytosol] + NADPH [cytosol]
   Genes: MDH1B

647. (No7)
   1.1067e-06 prot_Q96NR8 [extracellular] + pmet_HMR_1098 [cytosol] → 15-oxo-lipoxin A4 [cytosol] + H+ [cytosol] + NADPH [cytosol]
   Genes: RDH12

648. (No8)
   1.1067e-06 prot_Q8N4T8 [extracellular] + pmet_HMR_1098 [cytosol] → 15-oxo-lipoxin A4 [cytosol] + H+ [cytosol] + NADPH [cytosol]
   Genes: CBR4

649. (No9)
   1.1067e-06 prot_Q13363 [extracellular] + pmet_HMR_1098 [cytosol] → 15-oxo-lipoxin A4 [cytosol] + H+ [cytosol] + NADPH [cytosol]
   Genes: CTBP1

650. (No10)
   1.1067e-06 prot_Q8NBN7 [extracellular] + pmet_HMR_1098 [cytosol] → 15-oxo-lipoxin A4 [cytosol] + H+ [cytosol] + NADPH [cytosol]
   Genes: RDH13

651. (No11)
   0.00054825 prot_Q9BUT1 [extracellular] + pmet_HMR_1098 [cytosol] → 15-oxo-lipoxin A4 [cytosol] + H+ [cytosol] + NADPH [cytosol]
   Genes: BDH2

652. (No12)
   1.1067e-06 prot_Q7Z5J1 [extracellular] + pmet_HMR_1098 [cytosol] → 15-oxo-lipoxin A4 [cytosol] + H+ [cytosol] + NADPH [cytosol]
   Genes: HSD11B1L

653. (No13)
   1.1067e-06 prot_Q9NZC7 [extracellular] + pmet_HMR_1098 [cytosol] → 15-oxo-lipoxin A4 [cytosol] + H+ [cytosol] + NADPH [cytosol]
   Genes: WWOX

654. (No14)
   0.00018275 prot_Q04828 [extracellular] + pmet_HMR_1098 [cytosol] → 15-oxo-lipoxin A4 [cytosol] + H+ [cytosol] + NADPH [cytosol]
   Genes: AKR1C1

655. (No15)
   9.812e-07 prot_P11766 [extracellular] + pmet_HMR_1098 [cytosol] → 15-oxo-lipoxin A4 [cytosol] + H+ [cytosol] + NADPH [cytosol]
   Genes: ADH5

656. (No16)
   4.7893e-05 prot_Q8NBQ5 [extracellular] + pmet_HMR_1098 [cytosol] → 15-oxo-lipoxin A4 [cytosol] + H+ [cytosol] + NADPH [cytosol]
   Genes: HSD17B11

657. (No17)
   4.7893e-05 prot_Q92506 [extracellular] + pmet_HMR_1098 [cytosol] → 15-oxo-lipoxin A4 [cytosol] + H+ [cytosol] + NADPH [cytosol]
   Genes: HSD17B8

658. (No18)
   1.1067e-06 prot_Q9HBH5 [extracellular] + pmet_HMR_1098 [cytosol] → 15-oxo-lipoxin A4 [cytosol] + H+ [cytosol] + NADPH [cytosol]
   Genes: RDH14

659. (No1)
   13,14-dihydro-15-oxo-lipoxin A4 [cytosol] + H+ [cytosol] + NADPH [cytosol] + 5.5556e-06 prot_P15428 [extracellular] → 13,14-dihydro-lipoxin A4 [cytosol] + NADP+ [cytosol]
   Genes: HPGD

660. (reversible) (No1)
   13,14-dihydro-lipoxin A4 [cytosol] + NADP+ [cytosol] + 5.5556e-06 prot_P15428 [extracellular] → 13,14-dihydro-15-oxo-lipoxin A4 [cytosol] + H+ [cytosol] + NADPH [cytosol]
   Genes: HPGD

661. (reversible) (No2)
   0.0015753 prot_Q9H2F3 [extracellular] + pmet_HMR_1098_REV [cytosol] → 13,14-dihydro-15-oxo-lipoxin A4 [cytosol] + NADP+ [cytosol]
   Genes: HSD3B7

662. (reversible) (No3)
   1.5518e-06 prot_Q13268 [extracellular] + pmet_HMR_1098_REV [cytosol] → 13,14-dihydro-15-oxo-lipoxin A4 [cytosol] + NADP+ [cytosol]
   Genes: DHRS2

663. (reversible) (No4)
   1.5518e-06 prot_Q9BUP3 [extracellular] + pmet_HMR_1098_REV [cytosol] → 13,14-dihydro-15-oxo-lipoxin A4 [cytosol] + NADP+ [cytosol]
   Genes: HTATIP2

664. (reversible) (No5)
   0.50505 prot_Q8IZV5 [extracellular] + pmet_HMR_1098_REV [cytosol] → 13,14-dihydro-15-oxo-lipoxin A4 [cytosol] + NADP+ [cytosol]
   Genes: RDH10

665. (reversible) (No6)
   1.5518e-06 prot_Q5I0G3 [extracellular] + pmet_HMR_1098_REV [cytosol] → 13,14-dihydro-15-oxo-lipoxin A4 [cytosol] + NADP+ [cytosol]
   Genes: MDH1B

666. (reversible) (No7)
   1.5518e-06 prot_Q96NR8 [extracellular] + pmet_HMR_1098_REV [cytosol] → 13,14-dihydro-15-oxo-lipoxin A4 [cytosol] + NADP+ [cytosol]
   Genes: RDH12

667. (reversible) (No8)
   1.5518e-06 prot_Q8N4T8 [extracellular] + pmet_HMR_1098_REV [cytosol] → 13,14-dihydro-15-oxo-lipoxin A4 [cytosol] + NADP+ [cytosol]
   Genes: CBR4

668. (reversible) (No9)
   1.5518e-06 prot_Q13363 [extracellular] + pmet_HMR_1098_REV [cytosol] → 13,14-dihydro-15-oxo-lipoxin A4 [cytosol] + NADP+ [cytosol]
   Genes: CTBP1

669. (reversible) (No10)
   1.5518e-06 prot_Q8NBN7 [extracellular] + pmet_HMR_1098_REV [cytosol] → 13,14-dihydro-15-oxo-lipoxin A4 [cytosol] + NADP+ [cytosol]
   Genes: RDH13

670. (reversible) (No11)
   0.00054825 prot_Q9BUT1 [extracellular] + pmet_HMR_1098_REV [cytosol] → 13,14-dihydro-15-oxo-lipoxin A4 [cytosol] + NADP+ [cytosol]
   Genes: BDH2

671. (reversible) (No12)
   1.5518e-06 prot_Q7Z5J1 [extracellular] + pmet_HMR_1098_REV [cytosol] → 13,14-dihydro-15-oxo-lipoxin A4 [cytosol] + NADP+ [cytosol]
   Genes: HSD11B1L

672. (reversible) (No13)
   1.5518e-06 prot_Q9NZC7 [extracellular] + pmet_HMR_1098_REV [cytosol] → 13,14-dihydro-15-oxo-lipoxin A4 [cytosol] + NADP+ [cytosol]
   Genes: WWOX

673. (reversible) (No14)
   0.00019425 prot_Q04828 [extracellular] + pmet_HMR_1098_REV [cytosol] → 13,14-dihydro-15-oxo-lipoxin A4 [cytosol] + NADP+ [cytosol]
   Genes: AKR1C1

674. (reversible) (No15)
   5.7774e-08 prot_P11766 [extracellular] + pmet_HMR_1098_REV [cytosol] → 13,14-dihydro-15-oxo-lipoxin A4 [cytosol] + NADP+ [cytosol]
   Genes: ADH5

675. (reversible) (No16)
   4.7893e-05 prot_Q8NBQ5 [extracellular] + pmet_HMR_1098_REV [cytosol] → 13,14-dihydro-15-oxo-lipoxin A4 [cytosol] + NADP+ [cytosol]
   Genes: HSD17B11

676. (reversible) (No17)
   4.7893e-05 prot_Q92506 [extracellular] + pmet_HMR_1098_REV [cytosol] → 13,14-dihydro-15-oxo-lipoxin A4 [cytosol] + NADP+ [cytosol]
   Genes: HSD17B8

677. (reversible) (No18)
   1.5518e-06 prot_Q9HBH5 [extracellular] + pmet_HMR_1098_REV [cytosol] → 13,14-dihydro-15-oxo-lipoxin A4 [cytosol] + NADP+ [cytosol]
   Genes: RDH14

678. (arm)
   12-oxo-10,11-dihydro-20-COOH-LTB4 + NADP+ → pmet_HMR_1116  (cytosol)
   Genes: DHRS4 or CBR1 or CBR3

679. (No1)
   1.1431e-06 prot_Q9BTZ2 [extracellular] + pmet_HMR_1116 [cytosol] → 12-oxo-20-carboxy-LTB4 [cytosol] + H+ [cytosol] + NADPH [cytosol]
   Genes: DHRS4

680. (reversible) (arm)
   12-oxo-20-carboxy-LTB4 + H+ + NADPH → pmet_HMR_1116_REV  (cytosol)
   Genes: DHRS4 or CBR1 or CBR3

681. (reversible) (No1)
   1.5518e-06 prot_Q9BTZ2 [extracellular] + pmet_HMR_1116_REV [cytosol] → 12-oxo-10,11-dihydro-20-COOH-LTB4 [cytosol] + NADP+ [cytosol]
   Genes: DHRS4

682. (reversible) (No2)
   1.5518e-06 prot_P16152 [extracellular] + pmet_HMR_1116_REV [cytosol] → 12-oxo-10,11-dihydro-20-COOH-LTB4 [cytosol] + NADP+ [cytosol]
   Genes: CBR1

683. (reversible) (No3)
   1.5518e-06 prot_O75828 [extracellular] + pmet_HMR_1116_REV [cytosol] → 12-oxo-10,11-dihydro-20-COOH-LTB4 [cytosol] + NADP+ [cytosol]
   Genes: CBR3

684. (No2)
   1.1431e-06 prot_P16152 [extracellular] + pmet_HMR_1116 [cytosol] → 12-oxo-20-carboxy-LTB4 [cytosol] + H+ [cytosol] + NADPH [cytosol]
   Genes: CBR1

685. (No3)
   1.1431e-06 prot_O75828 [extracellular] + pmet_HMR_1116 [cytosol] → 12-oxo-20-carboxy-LTB4 [cytosol] + H+ [cytosol] + NADPH [cytosol]
   Genes: CBR3

686. (arm)
   12-oxo-10,11-dihydro-20-COOH-LTB4 + NADP+ → pmet_HMR_1117  (endoplasmic reticulum)
   Genes: DHRS4 or CBR1 or CBR3

687. (No1)
   1.1431e-06 prot_Q9BTZ2 [extracellular] + pmet_HMR_1117 [endoplasmic reticulum] → 12-oxo-20-carboxy-LTB4 [endoplasmic reticulum] + H+ [endoplasmic reticulum] + NADPH [endoplasmic reticulum]
   Genes: DHRS4

688. (reversible) (arm)
   12-oxo-20-carboxy-LTB4 + H+ + NADPH → pmet_HMR_1117_REV  (endoplasmic reticulum)
   Genes: DHRS4 or CBR1 or CBR3

689. (reversible) (No1)
   1.5518e-06 prot_Q9BTZ2 [extracellular] + pmet_HMR_1117_REV [endoplasmic reticulum] → 12-oxo-10,11-dihydro-20-COOH-LTB4 [endoplasmic reticulum] + NADP+ [endoplasmic reticulum]
   Genes: DHRS4

690. (reversible) (No2)
   1.5518e-06 prot_P16152 [extracellular] + pmet_HMR_1117_REV [endoplasmic reticulum] → 12-oxo-10,11-dihydro-20-COOH-LTB4 [endoplasmic reticulum] + NADP+ [endoplasmic reticulum]
   Genes: CBR1

691. (reversible) (No3)
   1.5518e-06 prot_O75828 [extracellular] + pmet_HMR_1117_REV [endoplasmic reticulum] → 12-oxo-10,11-dihydro-20-COOH-LTB4 [endoplasmic reticulum] + NADP+ [endoplasmic reticulum]
   Genes: CBR3

692. (No2)
   1.1431e-06 prot_P16152 [extracellular] + pmet_HMR_1117 [endoplasmic reticulum] → 12-oxo-20-carboxy-LTB4 [endoplasmic reticulum] + H+ [endoplasmic reticulum] + NADPH [endoplasmic reticulum]
   Genes: CBR1

693. (No3)
   1.1431e-06 prot_O75828 [extracellular] + pmet_HMR_1117 [endoplasmic reticulum] → 12-oxo-20-carboxy-LTB4 [endoplasmic reticulum] + H+ [endoplasmic reticulum] + NADPH [endoplasmic reticulum]
   Genes: CBR3

694. (arm)
   20-OH-LTB4 + NAD+ → pmet_HMR_1131  (endoplasmic reticulum)
   Genes: ADHFE1 or ADH5

695. (No1)
   0.0064977 prot_Q8IWW8 [extracellular] + pmet_HMR_1131 [endoplasmic reticulum] → 20-oxo-LTB4 [endoplasmic reticulum] + H+ [endoplasmic reticulum] + NADH [endoplasmic reticulum]
   Genes: ADHFE1

696. (reversible) (arm)
   20-oxo-LTB4 + H+ + NADH → pmet_HMR_1131_REV  (endoplasmic reticulum)
   Genes: ADHFE1 or ADH5

697. (reversible) (No1)
   0.0064977 prot_Q8IWW8 [extracellular] + pmet_HMR_1131_REV [endoplasmic reticulum] → 20-OH-LTB4 [endoplasmic reticulum] + NAD+ [endoplasmic reticulum]
   Genes: ADHFE1

698. (reversible) (No2)
   5.4466e-07 prot_P11766 [extracellular] + pmet_HMR_1131_REV [endoplasmic reticulum] → 20-OH-LTB4 [endoplasmic reticulum] + NAD+ [endoplasmic reticulum]
   Genes: ADH5

699. (reversible) (arm)
   20-oxo-LTB4 + H2O + NAD+ → pmet_HMR_1134_REV  (endoplasmic reticulum)
   Genes: ALDH3A2 or ALDH2 or ALDH1B1 or ALDH9A1 or ALDH7A1

700. (reversible) (No1)
   7.9365e-05 prot_P51648 [extracellular] + pmet_HMR_1134_REV [endoplasmic reticulum] → 20-COOH-LTB4 [endoplasmic reticulum] + 2 H+ [endoplasmic reticulum] + NADH [endoplasmic reticulum]
   Genes: ALDH3A2

701. (arm)
   20-COOH-LTB4 + 2 H+ + NADH → pmet_HMR_1134  (endoplasmic reticulum)
   Genes: ALDH3A2 or ALDH2 or ALDH1B1 or ALDH9A1 or ALDH7A1

702. (No1)
   1.1574e-06 prot_P51648 [extracellular] + pmet_HMR_1134 [endoplasmic reticulum] → 20-oxo-LTB4 [endoplasmic reticulum] + H2O [endoplasmic reticulum] + NAD+ [endoplasmic reticulum]
   Genes: ALDH3A2

703. (No2)
   1.1574e-06 prot_P05091 [extracellular] + pmet_HMR_1134 [endoplasmic reticulum] → 20-oxo-LTB4 [endoplasmic reticulum] + H2O [endoplasmic reticulum] + NAD+ [endoplasmic reticulum]
   Genes: ALDH2

704. (No3)
   1.1574e-06 prot_P30837 [extracellular] + pmet_HMR_1134 [endoplasmic reticulum] → 20-oxo-LTB4 [endoplasmic reticulum] + H2O [endoplasmic reticulum] + NAD+ [endoplasmic reticulum]
   Genes: ALDH1B1

705. (No4)
   1.1574e-06 prot_P49189 [extracellular] + pmet_HMR_1134 [endoplasmic reticulum] → 20-oxo-LTB4 [endoplasmic reticulum] + H2O [endoplasmic reticulum] + NAD+ [endoplasmic reticulum]
   Genes: ALDH9A1

706. (No5)
   1.1574e-06 prot_P49419 [extracellular] + pmet_HMR_1134 [endoplasmic reticulum] → 20-oxo-LTB4 [endoplasmic reticulum] + H2O [endoplasmic reticulum] + NAD+ [endoplasmic reticulum]
   Genes: ALDH7A1

707. (arm)
   20-COOH-LTB4 + ATP + CoA → pmet_HMR_1250  (endoplasmic reticulum)
   Genes: ACSL4 or ACSBG1 or ACSL3 or ACSL1

708. (No1)
   0.0095785 prot_O60488 [extracellular] + pmet_HMR_1250 [endoplasmic reticulum] → 20-CoA-20-oxo-LTB4 [endoplasmic reticulum] + AMP [endoplasmic reticulum] + PPi [endoplasmic reticulum]
   Genes: ACSL4

709. (reversible) (arm)
   20-CoA-20-oxo-LTB4 + AMP + PPi → pmet_HMR_1250_REV  (endoplasmic reticulum)
   Genes: ACSL4 or ACSBG1 or ACSL3 or ACSL1

710. (reversible) (No1)
   0.00023148 prot_O60488 [extracellular] + pmet_HMR_1250_REV [endoplasmic reticulum] → 20-COOH-LTB4 [endoplasmic reticulum] + ATP [endoplasmic reticulum] + CoA [endoplasmic reticulum]
   Genes: ACSL4

711. (reversible) (No2)
   0.00023148 prot_Q96GR2 [extracellular] + pmet_HMR_1250_REV [endoplasmic reticulum] → 20-COOH-LTB4 [endoplasmic reticulum] + ATP [endoplasmic reticulum] + CoA [endoplasmic reticulum]
   Genes: ACSBG1

712. (reversible) (No3)
   0.00023148 prot_O95573 [extracellular] + pmet_HMR_1250_REV [endoplasmic reticulum] → 20-COOH-LTB4 [endoplasmic reticulum] + ATP [endoplasmic reticulum] + CoA [endoplasmic reticulum]
   Genes: ACSL3

713. (reversible) (No4)
   0.00023148 prot_P33121 [extracellular] + pmet_HMR_1250_REV [endoplasmic reticulum] → 20-COOH-LTB4 [endoplasmic reticulum] + ATP [endoplasmic reticulum] + CoA [endoplasmic reticulum]
   Genes: ACSL1

714. (No2)
   0.0095785 prot_Q96GR2 [extracellular] + pmet_HMR_1250 [endoplasmic reticulum] → 20-CoA-20-oxo-LTB4 [endoplasmic reticulum] + AMP [endoplasmic reticulum] + PPi [endoplasmic reticulum]
   Genes: ACSBG1

715. (No3)
   0.0095785 prot_O95573 [extracellular] + pmet_HMR_1250 [endoplasmic reticulum] → 20-CoA-20-oxo-LTB4 [endoplasmic reticulum] + AMP [endoplasmic reticulum] + PPi [endoplasmic reticulum]
   Genes: ACSL3

716. (No4)
   0.0095785 prot_P33121 [extracellular] + pmet_HMR_1250 [endoplasmic reticulum] → 20-CoA-20-oxo-LTB4 [endoplasmic reticulum] + AMP [endoplasmic reticulum] + PPi [endoplasmic reticulum]
   Genes: ACSL1

717. (reversible) (No2)
   7.9365e-05 prot_P05091 [extracellular] + pmet_HMR_1134_REV [endoplasmic reticulum] → 20-COOH-LTB4 [endoplasmic reticulum] + 2 H+ [endoplasmic reticulum] + NADH [endoplasmic reticulum]
   Genes: ALDH2

718. (reversible) (No3)
   7.9365e-05 prot_P30837 [extracellular] + pmet_HMR_1134_REV [endoplasmic reticulum] → 20-COOH-LTB4 [endoplasmic reticulum] + 2 H+ [endoplasmic reticulum] + NADH [endoplasmic reticulum]
   Genes: ALDH1B1

719. (reversible) (No4)
   7.9365e-05 prot_P49189 [extracellular] + pmet_HMR_1134_REV [endoplasmic reticulum] → 20-COOH-LTB4 [endoplasmic reticulum] + 2 H+ [endoplasmic reticulum] + NADH [endoplasmic reticulum]
   Genes: ALDH9A1

720. (reversible) (No5)
   7.9365e-05 prot_P49419 [extracellular] + pmet_HMR_1134_REV [endoplasmic reticulum] → 20-COOH-LTB4 [endoplasmic reticulum] + 2 H+ [endoplasmic reticulum] + NADH [endoplasmic reticulum]
   Genes: ALDH7A1

721. (No2)
   1.5288e-07 prot_P11766 [extracellular] + pmet_HMR_1131 [endoplasmic reticulum] → 20-oxo-LTB4 [endoplasmic reticulum] + H+ [endoplasmic reticulum] + NADH [endoplasmic reticulum]
   Genes: ADH5

722. (arm)
   5-oxo-6-trans-LTB4 + H+ + NADPH → pmet_HMR_1146  (cytosol)
   Genes: DHRS4 or CBR1 or CBR3

723. (No1)
   1.5518e-06 prot_Q9BTZ2 [extracellular] + pmet_HMR_1146 [cytosol] → 6-trans-LTB4 [cytosol] + NADP+ [cytosol]
   Genes: DHRS4

724. (reversible) (arm)
   6-trans-LTB4 + NADP+ → pmet_HMR_1146_REV  (cytosol)
   Genes: DHRS4 or CBR1 or CBR3

725. (reversible) (No1)
   1.1431e-06 prot_Q9BTZ2 [extracellular] + pmet_HMR_1146_REV [cytosol] → 5-oxo-6-trans-LTB4 [cytosol] + H+ [cytosol] + NADPH [cytosol]
   Genes: DHRS4

726. (arm)
   5-oxo-6-trans-LTB4 + H+ + NADPH → pmet_HMR_1149  (cytosol)
   Genes: CYP1B1 or CYP1A1 or CYP2U1 or CYP3A7-CYP3A51P

727. (No1)
   2.1786e-05 prot_Q16678 [extracellular] + pmet_HMR_1149 [cytosol] → 6,7-dihydro-5-oxo-LTB4 [cytosol] + NADP+ [cytosol]
   Genes: CYP1B1

728. (arm)
   6,7-dihydro-5-oxo-LTB4 + H+ + NADPH → pmet_HMR_1153  (cytosol)
   Genes: CYP1B1 or CYP1A1 or CYP2U1 or CYP3A7-CYP3A51P

729. (No1)
   2.1786e-05 prot_Q16678 [extracellular] + pmet_HMR_1153 [cytosol] → 6,7-dihydro-LTB4 [cytosol] + NADP+ [cytosol]
   Genes: CYP1B1

730. (reversible) (arm)
   6,7-dihydro-LTB4 + NADP+ → pmet_HMR_1153_REV  (cytosol)
   Genes: CYP1B1 or CYP1A1 or CYP2U1 or CYP3A7-CYP3A51P

731. (reversible) (No1)
   2.2694e-06 prot_Q16678 [extracellular] + pmet_HMR_1153_REV [cytosol] → 6,7-dihydro-5-oxo-LTB4 [cytosol] + H+ [cytosol] + NADPH [cytosol]
   Genes: CYP1B1

732. (reversible) (arm)
   6,7-dihydro-5-oxo-LTB4 + NADP+ → pmet_HMR_1149_REV  (cytosol)
   Genes: CYP1B1 or CYP1A1 or CYP2U1 or CYP3A7-CYP3A51P

733. (reversible) (No1)
   2.2694e-06 prot_Q16678 [extracellular] + pmet_HMR_1149_REV [cytosol] → 5-oxo-6-trans-LTB4 [cytosol] + H+ [cytosol] + NADPH [cytosol]
   Genes: CYP1B1

734. (reversible) (No2)
   2.2694e-06 prot_P04798 [extracellular] + pmet_HMR_1149_REV [cytosol] → 5-oxo-6-trans-LTB4 [cytosol] + H+ [cytosol] + NADPH [cytosol]
   Genes: CYP1A1

735. (reversible) (No3)
   2.2694e-06 prot_Q7Z449 [extracellular] + pmet_HMR_1149_REV [cytosol] → 5-oxo-6-trans-LTB4 [cytosol] + H+ [cytosol] + NADPH [cytosol]
   Genes: CYP2U1

736. (reversible) (arm)
   6,7-dihydro-5-oxo-LTB4 + ATP + CoA → pmet_HMR_1157_REV  (cytosol)
   Genes: ACSL4 or ACSBG1 or ACSL3 or ACSL1

737. (reversible) (No1)
   0.0095785 prot_O60488 [extracellular] + pmet_HMR_1157_REV [cytosol] → 5-oxo-12(R)-hydroxy-eicosa-(8E,10E,14Z)-trienoyl-CoA [cytosol] + AMP [cytosol] + PPi [cytosol]
   Genes: ACSL4

738. (arm)
   5-oxo-12(R)-hydroxy-eicosa-(8E,10E,14Z)-trienoyl-CoA + AMP + PPi → pmet_HMR_1157  (cytosol)
   Genes: ACSL4 or ACSBG1 or ACSL3 or ACSL1

739. (No1)
   0.00023148 prot_O60488 [extracellular] + pmet_HMR_1157 [cytosol] → 6,7-dihydro-5-oxo-LTB4 [cytosol] + ATP [cytosol] + CoA [cytosol]
   Genes: ACSL4

740. (No2)
   0.00023148 prot_Q96GR2 [extracellular] + pmet_HMR_1157 [cytosol] → 6,7-dihydro-5-oxo-LTB4 [cytosol] + ATP [cytosol] + CoA [cytosol]
   Genes: ACSBG1

741. (No3)
   0.00023148 prot_O95573 [extracellular] + pmet_HMR_1157 [cytosol] → 6,7-dihydro-5-oxo-LTB4 [cytosol] + ATP [cytosol] + CoA [cytosol]
   Genes: ACSL3

742. (No4)
   0.00023148 prot_P33121 [extracellular] + pmet_HMR_1157 [cytosol] → 6,7-dihydro-5-oxo-LTB4 [cytosol] + ATP [cytosol] + CoA [cytosol]
   Genes: ACSL1

743. (reversible) (No2)
   0.0095785 prot_Q96GR2 [extracellular] + pmet_HMR_1157_REV [cytosol] → 5-oxo-12(R)-hydroxy-eicosa-(8E,10E,14Z)-trienoyl-CoA [cytosol] + AMP [cytosol] + PPi [cytosol]
   Genes: ACSBG1

744. (reversible) (No3)
   0.0095785 prot_O95573 [extracellular] + pmet_HMR_1157_REV [cytosol] → 5-oxo-12(R)-hydroxy-eicosa-(8E,10E,14Z)-trienoyl-CoA [cytosol] + AMP [cytosol] + PPi [cytosol]
   Genes: ACSL3

745. (reversible) (No4)
   0.0095785 prot_P33121 [extracellular] + pmet_HMR_1157_REV [cytosol] → 5-oxo-12(R)-hydroxy-eicosa-(8E,10E,14Z)-trienoyl-CoA [cytosol] + AMP [cytosol] + PPi [cytosol]
   Genes: ACSL1

746. (reversible) (No2)
   2.2694e-06 prot_P04798 [extracellular] + pmet_HMR_1153_REV [cytosol] → 6,7-dihydro-5-oxo-LTB4 [cytosol] + H+ [cytosol] + NADPH [cytosol]
   Genes: CYP1A1

747. (reversible) (No3)
   2.2694e-06 prot_Q7Z449 [extracellular] + pmet_HMR_1153_REV [cytosol] → 6,7-dihydro-5-oxo-LTB4 [cytosol] + H+ [cytosol] + NADPH [cytosol]
   Genes: CYP2U1

748. (No2)
   2.1786e-05 prot_P04798 [extracellular] + pmet_HMR_1153 [cytosol] → 6,7-dihydro-LTB4 [cytosol] + NADP+ [cytosol]
   Genes: CYP1A1

749. (No3)
   2.1786e-05 prot_Q7Z449 [extracellular] + pmet_HMR_1153 [cytosol] → 6,7-dihydro-LTB4 [cytosol] + NADP+ [cytosol]
   Genes: CYP2U1

750. (No2)
   2.1786e-05 prot_P04798 [extracellular] + pmet_HMR_1149 [cytosol] → 6,7-dihydro-5-oxo-LTB4 [cytosol] + NADP+ [cytosol]
   Genes: CYP1A1

751. (No3)
   2.1786e-05 prot_Q7Z449 [extracellular] + pmet_HMR_1149 [cytosol] → 6,7-dihydro-5-oxo-LTB4 [cytosol] + NADP+ [cytosol]
   Genes: CYP2U1

752. (reversible) (No2)
   1.1431e-06 prot_P16152 [extracellular] + pmet_HMR_1146_REV [cytosol] → 5-oxo-6-trans-LTB4 [cytosol] + H+ [cytosol] + NADPH [cytosol]
   Genes: CBR1

753. (reversible) (No3)
   1.1431e-06 prot_O75828 [extracellular] + pmet_HMR_1146_REV [cytosol] → 5-oxo-6-trans-LTB4 [cytosol] + H+ [cytosol] + NADPH [cytosol]
   Genes: CBR3

754. (No2)
   1.5518e-06 prot_P16152 [extracellular] + pmet_HMR_1146 [cytosol] → 6-trans-LTB4 [cytosol] + NADP+ [cytosol]
   Genes: CBR1

755. (No3)
   1.5518e-06 prot_O75828 [extracellular] + pmet_HMR_1146 [cytosol] → 6-trans-LTB4 [cytosol] + NADP+ [cytosol]
   Genes: CBR3

756. (arm)
   5-oxo-6-trans-LTB4 + H+ + NADPH → pmet_HMR_1147  (mitochondria)
   Genes: DHRS4 or CBR1 or CBR3

757. (No1)
   1.5518e-06 prot_Q9BTZ2 [extracellular] + pmet_HMR_1147 [mitochondria] → 6-trans-LTB4 [mitochondria] + NADP+ [mitochondria]
   Genes: DHRS4

758. (reversible) (arm)
   6-trans-LTB4 + NADP+ → pmet_HMR_1147_REV  (mitochondria)
   Genes: DHRS4 or CBR1 or CBR3

759. (reversible) (No1)
   1.1431e-06 prot_Q9BTZ2 [extracellular] + pmet_HMR_1147_REV [mitochondria] → 5-oxo-6-trans-LTB4 [mitochondria] + H+ [mitochondria] + NADPH [mitochondria]
   Genes: DHRS4

760. (arm)
   5-oxo-6-trans-LTB4 + H+ + NADPH → pmet_HMR_1150  (mitochondria)
   Genes: CYP1B1 or CYP1A1 or CYP2U1 or CYP3A7-CYP3A51P

761. (No1)
   2.1786e-05 prot_Q16678 [extracellular] + pmet_HMR_1150 [mitochondria] → 6,7-dihydro-5-oxo-LTB4 [mitochondria] + NADP+ [mitochondria]
   Genes: CYP1B1

762. (arm)
   6,7-dihydro-5-oxo-LTB4 + H+ + NADPH → pmet_HMR_1154  (mitochondria)
   Genes: CYP1B1 or CYP1A1 or CYP2U1 or CYP3A7-CYP3A51P

763. (No1)
   2.1786e-05 prot_Q16678 [extracellular] + pmet_HMR_1154 [mitochondria] → 6,7-dihydro-LTB4 [mitochondria] + NADP+ [mitochondria]
   Genes: CYP1B1

764. (reversible) (arm)
   6,7-dihydro-LTB4 + NADP+ → pmet_HMR_1154_REV  (mitochondria)
   Genes: CYP1B1 or CYP1A1 or CYP2U1 or CYP3A7-CYP3A51P

765. (reversible) (No1)
   2.2694e-06 prot_Q16678 [extracellular] + pmet_HMR_1154_REV [mitochondria] → 6,7-dihydro-5-oxo-LTB4 [mitochondria] + H+ [mitochondria] + NADPH [mitochondria]
   Genes: CYP1B1

766. (reversible) (arm)
   6,7-dihydro-5-oxo-LTB4 + NADP+ → pmet_HMR_1150_REV  (mitochondria)
   Genes: CYP1B1 or CYP1A1 or CYP2U1 or CYP3A7-CYP3A51P

767. (reversible) (No1)
   2.2694e-06 prot_Q16678 [extracellular] + pmet_HMR_1150_REV [mitochondria] → 5-oxo-6-trans-LTB4 [mitochondria] + H+ [mitochondria] + NADPH [mitochondria]
   Genes: CYP1B1

768. (reversible) (No2)
   2.2694e-06 prot_P04798 [extracellular] + pmet_HMR_1150_REV [mitochondria] → 5-oxo-6-trans-LTB4 [mitochondria] + H+ [mitochondria] + NADPH [mitochondria]
   Genes: CYP1A1

769. (reversible) (No3)
   2.2694e-06 prot_Q7Z449 [extracellular] + pmet_HMR_1150_REV [mitochondria] → 5-oxo-6-trans-LTB4 [mitochondria] + H+ [mitochondria] + NADPH [mitochondria]
   Genes: CYP2U1

770. (reversible) (arm)
   6,7-dihydro-5-oxo-LTB4 + ATP + CoA → pmet_HMR_1158_REV  (mitochondria)
   Genes: ACSL4 or ACSBG1 or ACSL3 or ACSL1

771. (reversible) (No1)
   0.0095785 prot_O60488 [extracellular] + pmet_HMR_1158_REV [mitochondria] → 5-oxo-12(R)-hydroxy-eicosa-(8E,10E,14Z)-trienoyl-CoA [mitochondria] + AMP [mitochondria] + PPi [mitochondria]
   Genes: ACSL4

772. (arm)
   5-oxo-12(R)-hydroxy-eicosa-(8E,10E,14Z)-trienoyl-CoA + AMP + PPi → pmet_HMR_1158  (mitochondria)
   Genes: ACSL4 or ACSBG1 or ACSL3 or ACSL1

773. (No1)
   0.00023148 prot_O60488 [extracellular] + pmet_HMR_1158 [mitochondria] → 6,7-dihydro-5-oxo-LTB4 [mitochondria] + ATP [mitochondria] + CoA [mitochondria]
   Genes: ACSL4

774. (No2)
   0.00023148 prot_Q96GR2 [extracellular] + pmet_HMR_1158 [mitochondria] → 6,7-dihydro-5-oxo-LTB4 [mitochondria] + ATP [mitochondria] + CoA [mitochondria]
   Genes: ACSBG1

775. (No3)
   0.00023148 prot_O95573 [extracellular] + pmet_HMR_1158 [mitochondria] → 6,7-dihydro-5-oxo-LTB4 [mitochondria] + ATP [mitochondria] + CoA [mitochondria]
   Genes: ACSL3

776. (No4)
   0.00023148 prot_P33121 [extracellular] + pmet_HMR_1158 [mitochondria] → 6,7-dihydro-5-oxo-LTB4 [mitochondria] + ATP [mitochondria] + CoA [mitochondria]
   Genes: ACSL1

777. (arm)
   5-oxo-12(R)-hydroxy-eicosa-(8E,10E,14Z)-trienoyl-CoA + O2 → pmet_HMR_1161  (mitochondria)
   Genes: ACOX3 or ACOX1

778. (No1)
   12.8601 prot_O15254 [extracellular] + pmet_HMR_1161 [mitochondria] → 5-oxo-12(R)-hydroxy-eicosa-(2E,8E,10E,14Z)-tetraenoyl-CoA [mitochondria] + H2O2 [mitochondria]
   Genes: ACOX3

779. (No1)
   5-oxo-12(R)-hydroxy-eicosa-(2E,8E,10E,14Z)-tetraenoyl-CoA [mitochondria] + H2O [mitochondria] + 4.9017e-08 prot_P30084 [extracellular] + 4.9017e-08 prot_P40939 [extracellular] + 4.9017e-08 prot_Q08426 [extracellular] → 3(S),12(R)-dihydroxy-5-oxo-eicosa-(8E,10E,14Z)-trienoyl-CoA [mitochondria]
   Genes: HADHA and EHHADH and ECHS1

780. (No1)
   3(S),12(R)-dihydroxy-5-oxo-eicosa-(8E,10E,14Z)-trienoyl-CoA [mitochondria] + NAD+ [mitochondria] + 1.5288e-07 prot_P40939 [extracellular] + 1.5288e-07 prot_Q16836 [extracellular] + 1.5288e-07 prot_Q99714 [extracellular] → 3,5-dioxo-12(R)-hydroxy-eicosa-(8E,10E,14Z)-trienoyl-CoA [mitochondria] + H+ [mitochondria] + NADH [mitochondria]
   Genes: HSD17B10 and HADHA and HADH

781. (No1)
   3,5-dioxo-12(R)-hydroxy-eicosa-(8E,10E,14Z)-trienoyl-CoA [mitochondria] + CoA [mitochondria] + 1.8769e-05 prot_P40939 [extracellular] + 1.8769e-05 prot_P42765 [extracellular] + 1.8769e-05 prot_P55084 [extracellular] → 3-oxo-10(R)-hydroxy-octadeca-(6E,8E,12Z)-trienoyl-CoA [mitochondria] + acetyl-CoA [mitochondria]
   Genes: HADHA and HADHB and ACAA2

782. (arm)
   3-oxo-10(R)-hydroxy-octadeca-(6E,8E,12Z)-trienoyl-CoA + H2O → pmet_HMR_1170  (mitochondria)
   Genes: ACOT7 or ACOT2 or ACOT1

783. (No1)
   8.4175e-07 prot_O00154 [extracellular] + pmet_HMR_1170 [mitochondria] → 3-oxo-10(R)-hydroxy-octadeca-(6E,8E,12Z)-trienoate [mitochondria] + CoA [mitochondria] + H+ [mitochondria]
   Genes: ACOT7

784. (No2)
   8.4175e-07 prot_P49753 [extracellular] + pmet_HMR_1170 [mitochondria] → 3-oxo-10(R)-hydroxy-octadeca-(6E,8E,12Z)-trienoate [mitochondria] + CoA [mitochondria] + H+ [mitochondria]
   Genes: ACOT2

785. (No3)
   8.4175e-07 prot_Q86TX2 [extracellular] + pmet_HMR_1170 [mitochondria] → 3-oxo-10(R)-hydroxy-octadeca-(6E,8E,12Z)-trienoate [mitochondria] + CoA [mitochondria] + H+ [mitochondria]
   Genes: ACOT1

786. (No2)
   12.8601 prot_Q15067 [extracellular] + pmet_HMR_1161 [mitochondria] → 5-oxo-12(R)-hydroxy-eicosa-(2E,8E,10E,14Z)-tetraenoyl-CoA [mitochondria] + H2O2 [mitochondria]
   Genes: ACOX1

787. (reversible) (No2)
   0.0095785 prot_Q96GR2 [extracellular] + pmet_HMR_1158_REV [mitochondria] → 5-oxo-12(R)-hydroxy-eicosa-(8E,10E,14Z)-trienoyl-CoA [mitochondria] + AMP [mitochondria] + PPi [mitochondria]
   Genes: ACSBG1

788. (reversible) (No3)
   0.0095785 prot_O95573 [extracellular] + pmet_HMR_1158_REV [mitochondria] → 5-oxo-12(R)-hydroxy-eicosa-(8E,10E,14Z)-trienoyl-CoA [mitochondria] + AMP [mitochondria] + PPi [mitochondria]
   Genes: ACSL3

789. (reversible) (No4)
   0.0095785 prot_P33121 [extracellular] + pmet_HMR_1158_REV [mitochondria] → 5-oxo-12(R)-hydroxy-eicosa-(8E,10E,14Z)-trienoyl-CoA [mitochondria] + AMP [mitochondria] + PPi [mitochondria]
   Genes: ACSL1

790. (reversible) (No2)
   2.2694e-06 prot_P04798 [extracellular] + pmet_HMR_1154_REV [mitochondria] → 6,7-dihydro-5-oxo-LTB4 [mitochondria] + H+ [mitochondria] + NADPH [mitochondria]
   Genes: CYP1A1

791. (reversible) (No3)
   2.2694e-06 prot_Q7Z449 [extracellular] + pmet_HMR_1154_REV [mitochondria] → 6,7-dihydro-5-oxo-LTB4 [mitochondria] + H+ [mitochondria] + NADPH [mitochondria]
   Genes: CYP2U1

792. (No2)
   2.1786e-05 prot_P04798 [extracellular] + pmet_HMR_1154 [mitochondria] → 6,7-dihydro-LTB4 [mitochondria] + NADP+ [mitochondria]
   Genes: CYP1A1

793. (No3)
   2.1786e-05 prot_Q7Z449 [extracellular] + pmet_HMR_1154 [mitochondria] → 6,7-dihydro-LTB4 [mitochondria] + NADP+ [mitochondria]
   Genes: CYP2U1

794. (No2)
   2.1786e-05 prot_P04798 [extracellular] + pmet_HMR_1150 [mitochondria] → 6,7-dihydro-5-oxo-LTB4 [mitochondria] + NADP+ [mitochondria]
   Genes: CYP1A1

795. (No3)
   2.1786e-05 prot_Q7Z449 [extracellular] + pmet_HMR_1150 [mitochondria] → 6,7-dihydro-5-oxo-LTB4 [mitochondria] + NADP+ [mitochondria]
   Genes: CYP2U1

796. (reversible) (No2)
   1.1431e-06 prot_P16152 [extracellular] + pmet_HMR_1147_REV [mitochondria] → 5-oxo-6-trans-LTB4 [mitochondria] + H+ [mitochondria] + NADPH [mitochondria]
   Genes: CBR1

797. (reversible) (No3)
   1.1431e-06 prot_O75828 [extracellular] + pmet_HMR_1147_REV [mitochondria] → 5-oxo-6-trans-LTB4 [mitochondria] + H+ [mitochondria] + NADPH [mitochondria]
   Genes: CBR3

798. (No2)
   1.5518e-06 prot_P16152 [extracellular] + pmet_HMR_1147 [mitochondria] → 6-trans-LTB4 [mitochondria] + NADP+ [mitochondria]
   Genes: CBR1

799. (No3)
   1.5518e-06 prot_O75828 [extracellular] + pmet_HMR_1147 [mitochondria] → 6-trans-LTB4 [mitochondria] + NADP+ [mitochondria]
   Genes: CBR3

800. (arm)
   5-oxo-6-trans-LTB4 + H+ + NADPH → pmet_HMR_1148  (peroxisome)
   Genes: DHRS4 or CBR1 or CBR3

801. (No1)
   1.5518e-06 prot_Q9BTZ2 [extracellular] + pmet_HMR_1148 [peroxisome] → 6-trans-LTB4 [peroxisome] + NADP+ [peroxisome]
   Genes: DHRS4

802. (reversible) (arm)
   6-trans-LTB4 + NADP+ → pmet_HMR_1148_REV  (peroxisome)
   Genes: DHRS4 or CBR1 or CBR3

803. (reversible) (No1)
   1.1431e-06 prot_Q9BTZ2 [extracellular] + pmet_HMR_1148_REV [peroxisome] → 5-oxo-6-trans-LTB4 [peroxisome] + H+ [peroxisome] + NADPH [peroxisome]
   Genes: DHRS4

804. (arm)
   5-oxo-6-trans-LTB4 + H+ + NADPH → pmet_HMR_1152  (peroxisome)
   Genes: CYP1B1 or CYP1A1 or CYP2U1 or CYP3A7-CYP3A51P

805. (No1)
   2.1786e-05 prot_Q16678 [extracellular] + pmet_HMR_1152 [peroxisome] → 6,7-dihydro-5-oxo-LTB4 [peroxisome] + NADP+ [peroxisome]
   Genes: CYP1B1

806. (arm)
   6,7-dihydro-5-oxo-LTB4 + H+ + NADPH → pmet_HMR_1156  (peroxisome)
   Genes: CYP1B1 or CYP1A1 or CYP2U1 or CYP3A7-CYP3A51P

807. (No1)
   2.1786e-05 prot_Q16678 [extracellular] + pmet_HMR_1156 [peroxisome] → 6,7-dihydro-LTB4 [peroxisome] + NADP+ [peroxisome]
   Genes: CYP1B1

808. (reversible) (arm)
   6,7-dihydro-LTB4 + NADP+ → pmet_HMR_1156_REV  (peroxisome)
   Genes: CYP1B1 or CYP1A1 or CYP2U1 or CYP3A7-CYP3A51P

809. (reversible) (No1)
   2.2694e-06 prot_Q16678 [extracellular] + pmet_HMR_1156_REV [peroxisome] → 6,7-dihydro-5-oxo-LTB4 [peroxisome] + H+ [peroxisome] + NADPH [peroxisome]
   Genes: CYP1B1

810. (reversible) (arm)
   6,7-dihydro-5-oxo-LTB4 + NADP+ → pmet_HMR_1152_REV  (peroxisome)
   Genes: CYP1B1 or CYP1A1 or CYP2U1 or CYP3A7-CYP3A51P

811. (reversible) (No1)
   2.2694e-06 prot_Q16678 [extracellular] + pmet_HMR_1152_REV [peroxisome] → 5-oxo-6-trans-LTB4 [peroxisome] + H+ [peroxisome] + NADPH [peroxisome]
   Genes: CYP1B1

812. (reversible) (No2)
   2.2694e-06 prot_P04798 [extracellular] + pmet_HMR_1152_REV [peroxisome] → 5-oxo-6-trans-LTB4 [peroxisome] + H+ [peroxisome] + NADPH [peroxisome]
   Genes: CYP1A1

813. (reversible) (No3)
   2.2694e-06 prot_Q7Z449 [extracellular] + pmet_HMR_1152_REV [peroxisome] → 5-oxo-6-trans-LTB4 [peroxisome] + H+ [peroxisome] + NADPH [peroxisome]
   Genes: CYP2U1

814. (reversible) (arm)
   6,7-dihydro-5-oxo-LTB4 + ATP + CoA → pmet_HMR_1160_REV  (peroxisome)
   Genes: ACSL4 or ACSBG1 or ACSL3 or ACSL1

815. (reversible) (No1)
   0.0095785 prot_O60488 [extracellular] + pmet_HMR_1160_REV [peroxisome] → 5-oxo-12(R)-hydroxy-eicosa-(8E,10E,14Z)-trienoyl-CoA [peroxisome] + AMP [peroxisome] + PPi [peroxisome]
   Genes: ACSL4

816. (arm)
   5-oxo-12(R)-hydroxy-eicosa-(8E,10E,14Z)-trienoyl-CoA + AMP + PPi → pmet_HMR_1160  (peroxisome)
   Genes: ACSL4 or ACSBG1 or ACSL3 or ACSL1

817. (No1)
   0.00023148 prot_O60488 [extracellular] + pmet_HMR_1160 [peroxisome] → 6,7-dihydro-5-oxo-LTB4 [peroxisome] + ATP [peroxisome] + CoA [peroxisome]
   Genes: ACSL4

818. (No2)
   0.00023148 prot_Q96GR2 [extracellular] + pmet_HMR_1160 [peroxisome] → 6,7-dihydro-5-oxo-LTB4 [peroxisome] + ATP [peroxisome] + CoA [peroxisome]
   Genes: ACSBG1

819. (No3)
   0.00023148 prot_O95573 [extracellular] + pmet_HMR_1160 [peroxisome] → 6,7-dihydro-5-oxo-LTB4 [peroxisome] + ATP [peroxisome] + CoA [peroxisome]
   Genes: ACSL3

820. (No4)
   0.00023148 prot_P33121 [extracellular] + pmet_HMR_1160 [peroxisome] → 6,7-dihydro-5-oxo-LTB4 [peroxisome] + ATP [peroxisome] + CoA [peroxisome]
   Genes: ACSL1

821. (arm)
   5-oxo-12(R)-hydroxy-eicosa-(8E,10E,14Z)-trienoyl-CoA + O2 → pmet_HMR_1162  (peroxisome)
   Genes: ACOX3 or ACOX1